Pathway: Sulfur cycle - Candidatus Protofrankia datiscae
KEGG pathway fsy01320
Organism: Candidatus Protofrankia datiscae (Prokaryotes > Bacteria > Actinomycetota > Protofrankia)
The steps and any description are KEGG's general ones. This genome's genes are matched to them by orthology.
Class: Pathway map

[Assimilatory sulfate reduction, sulfate => H2S (module M00176, partly present)]
(1) Sulfate => Adenylyl sulfate. ATP + Sulfate <=> Diphosphate + Adenylyl sulfate (R00529, EC 2.7.7.4). Catalysed by sulfate adenylyltransferase subunit 1: FsymDg_1844; sulfate adenylyltransferase subunit 2: FsymDg_1843; sulfate adenylyltransferase: FsymDg_1841.
(2) Adenylyl sulfate => 3'-Phosphoadenylyl sulfate. Reaction R00509. No gene is listed for this step.
(3) 3'-Phosphoadenylyl sulfate => Sulfite. Thioredoxin + 3'-Phosphoadenylyl sulfate <=> Thioredoxin disulfide + Sulfite + Adenosine 3',5'-bisphosphate (R02021, EC 1.8.4.8). Catalysed by phosphoadenosine phosphosulfate reductase: FsymDg_4016.
(4) Sulfite => Hydrogen sulfide. Hydrogen sulfide + 6 Oxidized ferredoxin + 3 H2O <=> Sulfite + 6 Reduced ferredoxin + 6 H+ (R00859, EC 1.8.7.1). Catalysed by sulfite reductase (ferredoxin): FsymDg_4018.
